A KEGG organism pathway
Organism: Noviherbaspirillum sp. UKPF54 (Prokaryotes > Bacteria > Betaproteobacteria > Noviherbaspirillum) (part 6 of 8)
Derived from the reference map by orthology, which does not show that the pathway is active here.

Further reactions:
- L-Histidine <=> Hercynine. L-Histidine + 3 S-Adenosyl-L-methionine + H+ <=> Hercynine + 3 S-Adenosyl-L-homocysteine (R01169, EC 2.1.1.44). Catalysed by L-histidine Nalpha-methyltransferase: egtD (FAY22_04760).
- 1D-myo-Inositol 3-phosphate <=> myo-Inositol. 1D-myo-Inositol 3-phosphate + H2O <=> myo-Inositol + Orthophosphate (R01187, EC 3.1.3.25). Catalysed by myo-inositol-1(or 4)-monophosphatase: FAY22_05230.
- N4-Acetylaminobutanal <=> 4-Acetamidobutanoate. N4-Acetylaminobutanal + NAD+ + H2O <=> 4-Acetamidobutanoate + NADH + H+ (R05050, EC 1.2.1.3). Catalysed by aldehyde dehydrogenase (NAD+): FAY22_17185, FAY22_19525.
- gamma-L-Glutamylputrescine <=> gamma-Glutamyl-gamma-aminobutyraldehyde. gamma-L-Glutamylputrescine + H2O + Oxygen <=> gamma-Glutamyl-gamma-aminobutyraldehyde + Ammonia + Hydrogen peroxide (R07415, EC 1.4.3.-). Catalysed by gamma-glutamylputrescine oxidase: FAY22_19575.
- (S)-Malate <=> Pyruvate + CO2. (S)-Malate + NADP+ <=> Pyruvate + CO2 + NADPH + H+ (R00216, EC 1.1.1.40). Catalysed by malate dehydrogenase (oxaloacetate-decarboxylating)(NADP+): FAY22_01325, FAY22_12370.
- Sulfate <=> Adenylyl sulfate. ATP + Sulfate <=> Diphosphate + Adenylyl sulfate (R00529, EC 2.7.7.4). Catalysed by sulfate adenylyltransferase subunit 1: FAY22_11095; sulfate adenylyltransferase subunit 2: cysD (FAY22_11090).
- 3'-Phosphoadenylyl sulfate <=> Sulfite. Thioredoxin + 3'-Phosphoadenylyl sulfate <=> Thioredoxin disulfide + Sulfite + Adenosine 3',5'-bisphosphate (R02021, EC 1.8.4.8). Catalysed by phosphoadenosine phosphosulfate reductase: FAY22_11085.
- Sulfite <=> Hydrogen sulfide. Hydrogen sulfide + 3 NADP+ + 3 H2O <=> Sulfite + 3 NADPH + 3 H+ (R00858, EC 1.8.1.2). Catalysed by sulfite reductase (NADPH) hemoprotein beta-component: FAY22_11075.
- D-Galactose <=> alpha-D-Galactose (R10619, EC 5.1.3.3). Catalysed by aldose 1-epimerase: FAY22_06460.
- sn-Glycerol 3-phosphate <=> 1-Acyl-sn-glycerol 3-phosphate. sn-Glycerol 3-phosphate + Acyl-CoA <=> 1-Acyl-sn-glycerol 3-phosphate + CoA (R00851, EC 2.3.1.15). Catalysed by glycerol-3-phosphate O-acyltransferase: plsB (FAY22_19500).
- 1-Acyl-sn-glycerol 3-phosphate <=> Phosphatidate. Phosphatidate + CoA <=> 1-Acyl-sn-glycerol 3-phosphate + Acyl-CoA (R02241, EC 2.3.1.51). Catalysed by 1-acyl-sn-glycerol-3-phosphate acyltransferase: FAY22_00115, FAY22_13435.
- 1,2-Diacyl-sn-glycerol <=> Triacylglycerol. Triacylglycerol + CoA <=> 1,2-Diacyl-sn-glycerol + Acyl-CoA (R02251, EC 2.3.1.20). Catalysed by wax synthase / diacylglycerol O-acyltransferase: FAY22_01805, FAY22_02570, FAY22_11650, FAY22_16640.
- 2,5-Dioxopentanoate <=> 2-Oxoglutarate. 2,5-Dioxopentanoate + NADP+ + H2O <=> 2-Oxoglutarate + NADPH + H+ (R00264, EC 1.2.1.3). Catalysed by aldehyde dehydrogenase (NAD+): FAY22_17185, FAY22_19525.
- (S)-1-Pyrroline-5-carboxylate <=> L-Proline. L-Proline + NAD+ <=> (S)-1-Pyrroline-5-carboxylate + NADH + H+ (R01248, EC 1.5.1.2). Catalysed by pyrroline-5-carboxylate reductase: FAY22_21805.
- Prephenate <=> L-Arogenate. Oxaloacetate + L-Arogenate <=> L-Aspartate + Prephenate (R01731, EC 2.6.1.57). Catalysed by aromatic-amino-acid transaminase: FAY22_04925.
- Siroheme <=> 12,18-Didecarboxysiroheme. Siroheme <=> 12,18-Didecarboxysiroheme + 2 CO2 (R12000, EC 4.1.1.111). Catalysed by siroheme decarboxylase: FAY22_14005.
- L-Arogenate <=> L-Phenylalanine. L-Arogenate <=> L-Phenylalanine + H2O + CO2 (R00691, EC 4.2.1.51). Catalysed by chorismate mutase / prephenate dehydratase: pheA.
- UDP-glucuronate <=> UDP-D-xylose. UDP-glucuronate <=> UDP-D-xylose + CO2 (R01384, EC 4.1.1.35). Catalysed by UDP-glucuronate decarboxylase: FAY22_03245.
- Nitrite <=> Ammonia. Ammonia + 3 NADP+ + 2 H2O <=> Nitrite + 3 NADPH + 3 H+ (R00789, EC 1.7.1.4). Catalysed by nitrite reductase [NAD(P)H] small subunit: nirD; nitrite reductase [NAD(P)H] large subunit: FAY22_00325.
- Starch <=> D-Glucose 1-phosphate. Starch + Orthophosphate <=> Amylose + D-Glucose 1-phosphate (R02111, EC 2.4.1.1). Catalysed by 4-alpha-glucanotransferase: malQ (FAY22_05060).
- D-Glucose 1-phosphate <=> D-Glucose 6-phosphate (R08639, EC 5.4.2.2). Catalysed by phosphomannomutase / phosphoglucomutase: FAY22_05580, FAY22_13290.
- D-Arginine <=> 5-Guanidino-2-oxopentanoate. D-Arginine + Acceptor + H2O <=> 5-Guanidino-2-oxopentanoate + Ammonia + Reduced acceptor (R11018, EC 1.4.99.6). Catalysed by D-arginine dehydrogenase: FAY22_17550.
- Thiosulfate <=> Tetrathionate. 2 Thiosulfate + 2 Ferricytochrome c <=> Tetrathionate + 2 Ferrocytochrome c (R00029, EC 1.8.2.2). Catalysed by thiosulfate dehydrogenase: FAY22_15815, FAY22_15835.
- UDP-N-acetyl-alpha-D-glucosamine <=> UDP-N-acetyl-D-mannosamine (R00420, EC 5.1.3.14). Catalysed by UDP-N-acetylglucosamine 2-epimerase (non-hydrolysing): FAY22_13310, FAY22_14100.
- Hexadecanoic acid <=> Palmitoyl-CoA. ATP + Hexadecanoic acid + CoA <=> AMP + Palmitoyl-CoA + Diphosphate (R01280, EC 6.2.1.3). Catalysed by long-chain-fatty-acid---CoA ligase: FAY22_01120, FAY22_02350, FAY22_04010, FAY22_17170, FAY22_18380, FAY22_19915, FAY22_21360, FAY22_21365.
- Ubiquinone + NADH + H+ => Ubiquinol + NAD+. Ubiquinone + NADH + H+ + 4 H+ <=> Ubiquinol + NAD+ + 4 H+ (R11945, EC 7.1.1.2). Catalysed by NADH-quinone oxidoreductase subunit A: FAY22_10000; NADH-quinone oxidoreductase subunit B: FAY22_09995; NADH-quinone oxidoreductase subunit C: FAY22_09990; NADH-quinone oxidoreductase subunit D: FAY22_09985; NADH-quinone oxidoreductase subunit E: nuoE (FAY22_09980); NADH-quinone oxidoreductase subunit F: nuoF (FAY22_09975); NADH-quinone oxidoreductase subunit G: FAY22_09970; NADH-quinone oxidoreductase subunit H: nuoH (FAY22_09965); NADH-quinone oxidoreductase subunit I: nuoI (FAY22_09960); NADH-quinone oxidoreductase subunit J: FAY22_09955; NADH-quinone oxidoreductase subunit K: nuoK (FAY22_09950); NADH-quinone oxidoreductase subunit L: nuoL (FAY22_09945); NADH-quinone oxidoreductase subunit M: FAY22_09940; NADH-quinone oxidoreductase subunit N: nuoN (FAY22_09935).
- D-Ribose 5-phosphate <=> 5-Phospho-alpha-D-ribose 1-diphosphate. ATP + D-Ribose 5-phosphate <=> AMP + 5-Phospho-alpha-D-ribose 1-diphosphate (R01049, EC 2.7.6.1). Catalysed by ribose-phosphate pyrophosphokinase: FAY22_07560, FAY22_14480.
- 2-Oxoadipate <=> Glutaryl-CoA. 2-Oxoadipate + CoA + NAD+ <=> Glutaryl-CoA + CO2 + NADH + H+ (R01933, EC 1.2.1.-). Catalysed by dihydrolipoyl dehydrogenase: lpdA, FAY22_16550; 2-oxoglutarate dehydrogenase E2 component (dihydrolipoamide succinyltransferase): odhB.
- Malonyl-[acyl-carrier protein] + Hexadecanoyl-[acp] <=> 3-Oxostearoyl-[acp]. Hexadecanoyl-[acp] + Malonyl-[acyl-carrier protein] <=> 3-Oxostearoyl-[acp] + Acyl-carrier protein + CO2 (R07762, EC 2.3.1.179). Catalysed by 3-oxoacyl-[acyl-carrier-protein] synthase II: fabF.
- 3-Oxostearoyl-[acp] <=> (3R)-3-Hydroxyoctadecanoyl-[acyl-carrier protein]. 3-Oxostearoyl-[acp] + NADPH + H+ <=> (3R)-3-Hydroxyoctadecanoyl-[acyl-carrier protein] + NADP+ (R07763, EC 1.1.1.100). Catalysed by 3-oxoacyl-[acyl-carrier protein] reductase: FAY22_00875, fabG.
- (3R)-3-Hydroxyoctadecanoyl-[acyl-carrier protein] <=> (2E)-Octadecenoyl-[acp]. (3R)-3-Hydroxyoctadecanoyl-[acyl-carrier protein] <=> (2E)-Octadecenoyl-[acp] + H2O (R07764, EC 2.3.1.-, 4.2.1.-). Catalysed by 3-hydroxyacyl-[acyl-carrier-protein] dehydratase: fabZ.
- (2E)-Octadecenoyl-[acp] <=> Octadecanoyl-[acyl-carrier protein]. (2E)-Octadecenoyl-[acp] + NADH + H+ <=> Octadecanoyl-[acyl-carrier protein] + NAD+ (R07765, EC 1.3.1.9). Catalysed by enoyl-[acyl-carrier protein] reductase I: fabI.
- Octanoic acid <=> [Lipoyl-carrier protein E2]-N6-octanoyl-L-lysine. ATP + Octanoic acid + Lipoyl-carrier protein E2 <=> [Lipoyl-carrier protein E2]-N6-octanoyl-L-lysine + AMP + Diphosphate (R12429, EC 6.3.1.20). Catalysed by lipoate---protein ligase: FAY22_19325.
- Retinol <=> Retinal. Retinol + NAD+ <=> Retinal + NADH + H+ (R02124, EC 1.1.1.1). Catalysed by S-(hydroxymethyl)glutathione dehydrogenase / alcohol dehydrogenase: FAY22_01360; alcohol dehydrogenase, propanol-preferring: FAY22_07235.
- CoA <=> Acyl-carrier protein. CoA + Apo-[acyl-carrier protein] <=> Adenosine 3',5'-bisphosphate + Acyl-carrier protein (R01625, EC 2.7.8.7, 2.7.8.-). Catalysed by holo-[acyl-carrier protein] synthase: FAY22_05885; 4'-phosphopantetheinyl transferase: FAY22_09040.
- Acetoacetyl-CoA <=> Acetoacetate. Succinyl-CoA + Acetoacetate <=> Succinate + Acetoacetyl-CoA (R00410, EC 2.8.3.5). Catalysed by 3-oxoacid CoA-transferase subunit A: FAY22_09900; 3-oxoacid CoA-transferase subunit B: FAY22_09895.
- Acetoacetyl-CoA <=> (S)-3-Hydroxybutanoyl-CoA. (S)-3-Hydroxybutanoyl-CoA + NADP+ <=> Acetoacetyl-CoA + NADPH + H+ (R01976, EC 1.1.1.157). Catalysed by 3-hydroxybutyryl-CoA dehydrogenase: FAY22_01115.
- (S)-3-Hydroxybutanoyl-CoA <=> (R)-3-Hydroxybutanoyl-CoA (R03276, EC 5.1.2.3). Catalysed by 3-hydroxyacyl-CoA dehydrogenase / enoyl-CoA hydratase / 3-hydroxybutyryl-CoA epimerase: FAY22_18370.
- (R)-3-Hydroxybutanoyl-CoA <=> Poly-beta-hydroxybutyrate. n (R)-3-Hydroxybutanoyl-CoA <=> Poly-beta-hydroxybutyrate + n CoA (R04254, EC 2.3.1.304). Catalysed by poly[(R)-3-hydroxyalkanoate] polymerase subunit PhaC: phaC (FAY22_06090), FAY22_07585, FAY22_19450, FAY22_20270.
- Poly-beta-hydroxybutyrate <=> (R)-3-((R)-3-Hydroxybutanoyloxy)butanoate. Poly-beta-hydroxybutyrate + H2O <=> Poly[(R)-3-hydroxybutanoate]x + (R)-3-((R)-3-Hydroxybutanoyloxy)butanoate (R05118, EC 3.1.1.75). Catalysed by poly(3-hydroxybutyrate) depolymerase: FAY22_06760, FAY22_11710, FAY22_17770.
- (R)-3-((R)-3-Hydroxybutanoyloxy)butanoate <=> (R)-3-Hydroxybutanoate. (R)-3-((R)-3-Hydroxybutanoyloxy)butanoate + H2O <=> 2 (R)-3-Hydroxybutanoate (R00048, EC 3.1.1.22). Catalysed by hydroxybutyrate-dimer hydrolase: FAY22_09810.
- 3-Oxopropanoate <=> beta-Alanine. L-Alanine + 3-Oxopropanoate <=> Pyruvate + beta-Alanine (R00907, EC 2.6.1.18). Catalysed by beta-alanine--pyruvate transaminase: FAY22_03070.
- 3-Oxopropanoate <=> beta-Alanine. beta-Alanine + 2-Oxoglutarate <=> 3-Oxopropanoate + L-Glutamate (R00908, EC 2.6.1.19). Catalysed by 4-aminobutyrate aminotransferase: FAY22_12355; 4-aminobutyrate aminotransferase / (S)-3-amino-2-methylpropionate transaminase / 5-aminovalerate transaminase: gabT.
- Propanoyl-CoA <=> Propanoyl phosphate. Propanoyl-CoA + Orthophosphate <=> Propanoyl phosphate + CoA (R00921, EC 2.3.1.8). Catalysed by phosphate acetyltransferase: FAY22_06770.
- Methylmalonate <=> (R)-Methylmalonyl-CoA. Methylmalonate + CoA + ATP <=> (R)-Methylmalonyl-CoA + AMP + Diphosphate (R03383, EC 6.2.1.-). Catalysed by malonyl-CoA/methylmalonyl-CoA synthetase: FAY22_12070.
- Propanoyl-CoA <=> 2-Methylacetoacetyl-CoA. Propanoyl-CoA + Acetyl-CoA <=> CoA + 2-Methylacetoacetyl-CoA (R00927, EC 2.3.1.16). Catalysed by acetyl-CoA acyltransferase: FAY22_14270.
- 2,5-Dichloro-4-oxohex-2-enedioate <=> 2,5-Dichloro-carboxymethylenebut-2-en-4-olide. 2,5-Dichloro-carboxymethylenebut-2-en-4-olide + H2O <=> 2,5-Dichloro-4-oxohex-2-enedioate (R06835, EC 3.1.1.45). Catalysed by carboxymethylenebutenolidase: FAY22_21675.
- L-Glutamate <=> L-Glutamine. L-Glutamine + H2O <=> L-Glutamate + Ammonia (R00256, EC 6.3.5.5). Catalysed by carbamoyl-phosphate synthase large subunit: carB; carbamoyl-phosphate synthase small subunit: carA.
- L-Glutamate <=> D-Glutamate (R00260, EC 5.1.1.3). Catalysed by glutamate racemase: murI (FAY22_03535).
- 2-Oxoglutarate <=> L-Glutamate. 2 L-Glutamate + NADP+ <=> L-Glutamine + 2-Oxoglutarate + NADPH + H+ (R00114, EC 1.4.1.13). Catalysed by glutamate synthase (NADPH) large chain: FAY22_20960; glutamate synthase (NADPH) small chain: FAY22_20965.
- L-Glutamate <=> (S)-1-Pyrroline-5-carboxylate. (S)-1-Pyrroline-5-carboxylate + NAD+ + 2 H2O <=> L-Glutamate + NADH + H+ (R00707, EC 1.2.1.88). Catalysed by RHH-type transcriptional regulator, proline utilization regulon repressor / proline dehydrogenase / delta 1-pyrroline-5-carboxylate dehydrogenase: putA.
- 2-Oxoglutarate <=> L-Glutamate. L-Glutamate + NAD+ + H2O <=> 2-Oxoglutarate + Ammonia + NADH + H+ (R00243, EC 1.4.1.2). Catalysed by glutamate dehydrogenase: FAY22_04315.
- Glyoxylate <=> Glycolate. Glycolate + NADP+ <=> Glyoxylate + NADPH + H+ (R00465, EC 1.1.1.79). Catalysed by glyoxylate/hydroxypyruvate/2-ketogluconate reductase: FAY22_11665; glyoxylate/hydroxypyruvate reductase: FAY22_19780.
- L-erythro-4-Hydroxyglutamate <=> L-1-Pyrroline-3-hydroxy-5-carboxylate. L-1-Pyrroline-3-hydroxy-5-carboxylate + NAD+ + 2 H2O <=> L-erythro-4-Hydroxyglutamate + NADH + H+ (R04444, EC 1.2.1.88). Catalysed by RHH-type transcriptional regulator, proline utilization regulon repressor / proline dehydrogenase / delta 1-pyrroline-5-carboxylate dehydrogenase: putA.
- L-erythro-4-Hydroxyglutamate <=> L-1-Pyrroline-3-hydroxy-5-carboxylate. L-1-Pyrroline-3-hydroxy-5-carboxylate + NADP+ + 2 H2O <=> L-erythro-4-Hydroxyglutamate + NADPH + H+ (R04445, EC 1.2.1.88). Catalysed by RHH-type transcriptional regulator, proline utilization regulon repressor / proline dehydrogenase / delta 1-pyrroline-5-carboxylate dehydrogenase: putA.
- L-erythro-4-Hydroxyglutamate <=> L-4-Hydroxyglutamate semialdehyde. L-erythro-4-Hydroxyglutamate + NADH + H+ <=> L-4-Hydroxyglutamate semialdehyde + NAD+ + H2O (R05051, EC 1.2.1.88). Catalysed by RHH-type transcriptional regulator, proline utilization regulon repressor / proline dehydrogenase / delta 1-pyrroline-5-carboxylate dehydrogenase: putA.
- (4R)-4-Hydroxy-2-oxoglutarate <=> L-erythro-4-Hydroxyglutamate. D-Aspartate + (4R)-4-Hydroxy-2-oxoglutarate <=> Oxaloacetate + L-erythro-4-Hydroxyglutamate (R05053, EC 2.6.1.21). Catalysed by D-alanine transaminase: FAY22_15165.
- Glyoxylate <=> Glycolate. Glycolate + Acceptor <=> Glyoxylate + Reduced acceptor (R00476, EC 1.1.99.14). Catalysed by glycolate dehydrogenase FAD-linked subunit: FAY22_21735; glycolate dehydrogenase FAD-binding subunit: glcE; glycolate dehydrogenase iron-sulfur subunit: glcF.
- Glycine <=> L-2-Amino-3-oxobutanoic acid. Acetyl-CoA + Glycine <=> CoA + L-2-Amino-3-oxobutanoic acid (R00371, EC 2.3.1.29). Catalysed by glycine C-acetyltransferase: kbl (FAY22_05365).
- Glycine <=> L-Threonine. L-Threonine <=> Glycine + Acetaldehyde (R00751, EC 4.1.2.48). Catalysed by threonine aldolase: ltaE (FAY22_18015).
- Ammonia <=> Hydroxylamine. Ammonia + NAD+ + H2O <=> Hydroxylamine + NADH + H+ (R00143, EC 1.7.99.1). Catalysed by nitrite reductase (NO-forming) / hydroxylamine reductase: FAY22_14020.
- Pyruvate <=> (S)-Lactate. (S)-Lactate + 2 Ferricytochrome c <=> Pyruvate + 2 Ferrocytochrome c + 2 H+ (R00196, EC 1.1.2.3). Catalysed by L-lactate dehydrogenase (cytochrome): FAY22_08245.
- Acetate <=> Acetyl adenylate. ATP + Acetate <=> Diphosphate + Acetyl adenylate (R00316, EC 6.2.1.1). Catalysed by acetyl-CoA synthetase: acs, FAY22_05150, acsA.
- Acetyl adenylate <=> Acetyl-CoA. Acetyl adenylate + CoA <=> AMP + Acetyl-CoA (R00236, EC 6.2.1.1). Catalysed by acetyl-CoA synthetase: acs, FAY22_05150, acsA.
- Acetaldehyde <=> Acetate. Acetaldehyde + NAD+ + H2O <=> Acetate + NADH + H+ (R00710, EC 1.2.1.3). Catalysed by aldehyde dehydrogenase (NAD+): FAY22_17185, FAY22_19525.
- Acetaldehyde <=> Acetate. Acetaldehyde + NADP+ + H2O <=> Acetate + NADPH + H+ (R00711, EC 1.2.1.-). Catalysed by aldehyde dehydrogenase: FAY22_15190.
- (S)-Lactate <=> Lactoyl-CoA. Lactoyl-CoA + Propanoate <=> (S)-Lactate + Propanoyl-CoA (R01449, EC 2.8.3.1). Catalysed by propionate CoA-transferase: FAY22_05730.
- Pyruvate <=> (R)-Lactate. (R)-Lactate + 2 Ferricytochrome c <=> Pyruvate + 2 Ferrocytochrome c + 2 H+ (R00197, EC 1.1.2.4). Catalysed by D-lactate dehydrogenase (cytochrome): FAY22_21725.
- Acetyl phosphate <=> Acetate. Acetyl phosphate + H2O <=> Acetate + Orthophosphate (R00317, EC 3.6.1.7). Catalysed by acylphosphatase: FAY22_20920.
- Pyruvate <=> Acetyl-CoA. Pyruvate + CoA + NAD+ <=> Acetyl-CoA + CO2 + NADH + H+ (R00209, EC 1.2.1.104). Catalysed by pyruvate dehydrogenase E1 component subunit alpha: pdhA (FAY22_07775); pyruvate dehydrogenase E1 component subunit beta: FAY22_07770; pyruvate dehydrogenase E1 component: aceE (FAY22_11990); dihydrolipoyl dehydrogenase: lpdA, FAY22_16550; pyruvate dehydrogenase E2 component (dihydrolipoyllysine-residue acetyltransferase): FAY22_07765, aceF (FAY22_11985).
- Pyruvate <=> L-Cysteine. L-Cysteine + H2O <=> Hydrogen sulfide + Pyruvate + Ammonia (R00782, EC 4.4.1.13). Catalysed by cysteine-S-conjugate beta-lyase: FAY22_06105.
- L-Cystine <=> Thiocysteine. L-Cystine + H2O <=> Pyruvate + Ammonia + Thiocysteine (R02408, EC 4.4.1.13). Catalysed by cysteine-S-conjugate beta-lyase: FAY22_06105.
- Pyruvate <=> D-Alanine. D-Alanine + 2-Oxoglutarate <=> Pyruvate + D-Glutamate (R01148, EC 2.6.1.21). Catalysed by D-alanine transaminase: FAY22_15165.
- D-Alanine <=> D-Alanyl-D-alanine. ATP + 2 D-Alanine <=> ADP + Orthophosphate + D-Alanyl-D-alanine (R01150, EC 6.3.2.4). Catalysed by D-alanine-D-alanine ligase: FAY22_13850.
- Pyruvate <=> D-Alanine. D-Amino acid + Pyruvate <=> 2-Oxo acid + D-Alanine (R01344, EC 2.6.1.21). Catalysed by D-alanine transaminase: FAY22_15165.
- Pyruvate <=> Mercaptopyruvate. Mercaptopyruvate + Thioredoxin <=> Hydrogen sulfide + Pyruvate + Thioredoxin disulfide (R03105, EC 2.8.1.2). Catalysed by thiosulfate/3-mercaptopyruvate sulfurtransferase: FAY22_21685.
- Pyruvate <=> Acetate. Pyruvate + Ubiquinone + H2O <=> Acetate + Ubiquinol + CO2 (R03145, EC 1.2.5.1). Catalysed by pyruvate dehydrogenase (quinone): FAY22_07995.
- L-Cysteine + [Enzyme]-cysteine <=> [Enzyme]-S-sulfanylcysteine. [Enzyme]-cysteine + L-Cysteine <=> [Enzyme]-S-sulfanylcysteine + L-Alanine (R07460, EC 2.8.1.7). Catalysed by cysteine desulfurase: FAY22_04955.
- Methylglyoxal <=> Hydroxyacetone. Methylglyoxal + NADPH + H+ <=> Hydroxyacetone + NADP+ (R02528, EC 1.1.1.-). Catalysed by NADP-dependent alcohol dehydrogenase: FAY22_06160.
- Phosphoenolpyruvate <=> Pyruvate. Nucleoside triphosphate + Pyruvate <=> NDP + Phosphoenolpyruvate (R02320, EC 2.7.1.40). Catalysed by pyruvate kinase: pyk.
- Oxaloacetate <=> L-Aspartate. L-Aspartate + H2O + Oxygen <=> Oxaloacetate + Ammonia + Hydrogen peroxide (R00357, EC 1.4.3.16). Catalysed by L-aspartate oxidase: nadB.
- 2-Oxoglutarate <=> Succinyl-CoA. 2-Oxoglutarate + CoA + NAD+ <=> Succinyl-CoA + CO2 + NADH + H+ (R08549, EC 1.2.1.105). Catalysed by 2-oxoglutarate dehydrogenase E1 component: FAY22_09725; dihydrolipoyl dehydrogenase: lpdA, FAY22_16550; 2-oxoglutarate dehydrogenase E2 component (dihydrolipoamide succinyltransferase): odhB.
- (3S)-Citramalyl-CoA <=> (S)-2-Methylmalate. Succinyl-CoA + (S)-2-Methylmalate <=> Succinate + (3S)-Citramalyl-CoA (R03154, EC 2.8.3.22). Catalysed by itaconate CoA-transferase: FAY22_02480.
- 2-Methylpropanoyl-CoA <=> 2-Methylprop-2-enoyl-CoA. 2-Methylpropanoyl-CoA + Acceptor <=> 2-Methylprop-2-enoyl-CoA + Reduced acceptor (R02661, EC 1.3.8.1, 1.3.8.7). Catalysed by butyryl-CoA dehydrogenase: FAY22_07890, FAY22_19715; acyl-CoA dehydrogenase: FAY22_02340, FAY22_02475, FAY22_08340, FAY22_17140.
- 2-Methylprop-2-enoyl-CoA <=> (S)-3-Hydroxyisobutyryl-CoA. 2-Methylprop-2-enoyl-CoA + H2O <=> (S)-3-Hydroxyisobutyryl-CoA (R04224, EC 4.2.1.17). Catalysed by enoyl-CoA hydratase: FAY22_07885, FAY22_21280; 3-hydroxyacyl-CoA dehydrogenase / enoyl-CoA hydratase / 3-hydroxybutyryl-CoA epimerase: FAY22_18370.
- (S)-Methylmalonate semialdehyde <=> Propanoyl-CoA. (S)-Methylmalonate semialdehyde + CoA + NAD+ <=> Propanoyl-CoA + CO2 + NADH + H+ (R00935, EC 1.2.1.27). Catalysed by malonate-semialdehyde dehydrogenase (acetylating) / methylmalonate-semialdehyde dehydrogenase: FAY22_18745.
- (S)-Methylmalonate semialdehyde <=> Methylmalonate. (S)-Methylmalonate semialdehyde + NAD+ + H2O <=> Methylmalonate + NADH + H+ (R03869, EC 1.2.1.3). Catalysed by aldehyde dehydrogenase (NAD+): FAY22_17185, FAY22_19525.
- (S)-Methylmalonate semialdehyde <=> L-3-Aminoisobutanoate. L-Alanine + (S)-Methylmalonate semialdehyde <=> Pyruvate + L-3-Aminoisobutanoate (R04187, EC 2.6.1.18). Catalysed by beta-alanine--pyruvate transaminase: FAY22_03070.
- (S)-Methylmalonate semialdehyde <=> L-3-Aminoisobutanoate. L-3-Aminoisobutanoate + 2-Oxoglutarate <=> (S)-Methylmalonate semialdehyde + L-Glutamate (R04188, EC 2.6.1.22). Catalysed by 4-aminobutyrate aminotransferase / (S)-3-amino-2-methylpropionate transaminase / 5-aminovalerate transaminase: gabT.
- Phosphatidylcholine <=> Phosphatidate. Phosphatidylcholine + H2O <=> Phosphatidate + Choline (R01310, EC 3.1.4.4). Catalysed by phospholipase D1/2: FAY22_18905.
- (9Z,12Z,15Z)-Octadecatrienoic acid <=> Phosphatidylcholine. Phosphatidylcholine + H2O <=> 2-Acyl-sn-glycero-3-phosphocholine + (9Z,12Z,15Z)-Octadecatrienoic acid (R07860, EC 3.1.1.32). Catalysed by cGAMP-activated phospholipase: FAY22_18345.
- D-Phenylalanine <=> Phenylpyruvate. D-Phenylalanine + H2O + Quinone <=> Phenylpyruvate + Ammonia + Hydroquinone (R01374, EC 1.4.5.1). Catalysed by D-amino-acid dehydrogenase: FAY22_07410, FAY22_12020, FAY22_13750.
- Phenylpyruvate <=> 2-Hydroxyphenylacetate. Phenylpyruvate + Oxygen <=> 2-Hydroxyphenylacetate + CO2 (R01372, EC 1.13.11.27). Catalysed by 4-hydroxyphenylpyruvate dioxygenase: hppD.
- D-Phenylalanine <=> Phenylpyruvate. D-Phenylalanine + 2-Oxoglutarate <=> Phenylpyruvate + D-Glutamate (R01582, EC 2.6.1.21). Catalysed by D-alanine transaminase: FAY22_15165.
- 3-Fumarylpyruvate <=> Fumarate + Pyruvate. 3-Fumarylpyruvate + H2O <=> Fumarate + Pyruvate (R01085, EC 3.7.1.20). Catalysed by fumarylpyruvate hydrolase: FAY22_02885.
- L-Phenylalanine <=> L-Tyrosine. Tetrahydrobiopterin + L-Phenylalanine + Oxygen <=> Dihydrobiopterin + L-Tyrosine + H2O (R01795, EC 1.14.16.1). Catalysed by phenylalanine-4-hydroxylase: FAY22_14800.
- Itaconate <=> Itaconyl-CoA. ATP + Itaconate + CoA <=> ADP + Orthophosphate + Itaconyl-CoA (R02404, EC 6.2.1.5). Catalysed by succinyl-CoA synthetase alpha subunit: sucD; succinyl-CoA synthetase beta subunit: sucC.
- Itaconate <=> Itaconyl-CoA. Succinyl-CoA + Itaconate <=> Succinate + Itaconyl-CoA (R02407, EC 2.8.3.-). Catalysed by itaconate CoA-transferase: FAY22_02480.
- Glycerone phosphate <=> Methylglyoxal. Glycerone phosphate <=> Methylglyoxal + Orthophosphate (R01016, EC 4.2.3.3). Catalysed by methylglyoxal synthase: FAY22_00880.
- D-Fructose 6-phosphate <=> D-Fructose 1,6-bisphosphate. Diphosphate + D-Fructose 6-phosphate <=> Orthophosphate + D-Fructose 1,6-bisphosphate (R00764, EC 2.7.1.90). Catalysed by ATP-dependent phosphofructokinase / diphosphate-dependent phosphofructokinase: FAY22_03940, FAY22_20300.
- GTP <=> Guanosine 3'-diphosphate 5'-triphosphate. ATP + GTP <=> AMP + Guanosine 3'-diphosphate 5'-triphosphate (R00429, EC 2.7.6.5). Catalysed by GTP pyrophosphokinase: FAY22_09870; GTP diphosphokinase / guanosine-3',5'-bis(diphosphate) 3'-diphosphatase: FAY22_05455.
- Guanosine 3'-diphosphate 5'-triphosphate <=> Guanosine 3',5'-bis(diphosphate). Guanosine 3'-diphosphate 5'-triphosphate + H2O <=> Guanosine 3',5'-bis(diphosphate) + Orthophosphate (R03409, EC 3.6.1.11, 3.6.1.40). Catalysed by exopolyphosphatase / guanosine-5'-triphosphate,3'-diphosphate pyrophosphatase: FAY22_12225.
- Guanosine 3',5'-bis(diphosphate) <=> GDP. Guanosine 3',5'-bis(diphosphate) + H2O <=> GDP + Diphosphate (R00336, EC 3.1.7.2). Catalysed by GTP diphosphokinase / guanosine-3',5'-bis(diphosphate) 3'-diphosphatase: FAY22_05455.
- GDP <=> GTP. GTP + Pyruvate <=> GDP + Phosphoenolpyruvate (R00430, EC 2.7.1.40). Catalysed by pyruvate kinase: pyk.
- GTP <=> 3',5'-Cyclic GMP. GTP <=> 3',5'-Cyclic GMP + Diphosphate (R00434, EC 4.6.1.1). Catalysed by adenylate cyclase: FAY22_09790.
- Guanine <=> GMP. GMP + Diphosphate <=> Guanine + 5-Phospho-alpha-D-ribose 1-diphosphate (R01229, EC 2.4.2.8). Catalysed by hypoxanthine phosphoribosyltransferase: FAY22_19870.
- Xanthine <=> Xanthosine 5'-phosphate. Xanthosine 5'-phosphate + Diphosphate <=> Xanthine + 5-Phospho-alpha-D-ribose 1-diphosphate (R02142, EC 2.4.2.8). Catalysed by hypoxanthine phosphoribosyltransferase: FAY22_19870.
- Xanthosine 5'-phosphate <=> Xanthosine. Xanthosine 5'-phosphate + H2O <=> Xanthosine + Orthophosphate (R02719, EC 3.1.3.5). Catalysed by 5'-nucleotidase: FAY22_12365; 5'/3'-nucleotidase: surE.
- Xanthosine <=> Xanthine. Xanthosine + Orthophosphate <=> Xanthine + alpha-D-Ribose 1-phosphate (R02297, EC 2.4.2.1). Catalysed by purine/pyrimidine-nucleoside phosphorylase: FAY22_11270.
- dGTP <=> dGMP. dGTP + H2O <=> dGMP + Diphosphate (R01855, EC 3.6.1.-). Catalysed by XTP/dITP diphosphohydrolase: rdgB (FAY22_05490).
- dGTP <=> Deoxyguanosine. dGTP + H2O <=> Deoxyguanosine + Triphosphate (R01856, EC 3.1.5.1). Catalysed by dGTPase: FAY22_20865.
- Deoxyguanosine <=> dGMP. dGMP + H2O <=> Deoxyguanosine + Orthophosphate (R01968, EC 3.1.3.5). Catalysed by 5'-nucleotidase: FAY22_12365; 5'/3'-nucleotidase: surE.
- GTP <=> dGTP. GTP + Formate <=> dGTP + CO2 + H2O (R11633, EC 1.1.98.6). Catalysed by ribonucleoside-triphosphate reductase (formate): FAY22_08715.
- Dihydrofolate <=> Folate. Dihydrofolate + NAD+ <=> Folate + NADH + H+ (R02235, EC 1.5.1.3). Catalysed by dihydrofolate reductase: FAY22_04720.
- Folate <=> Tetrahydrofolate. Tetrahydrofolate + 2 NAD+ <=> Folate + 2 NADH + 2 H+ (R00937, EC 1.5.1.3). Catalysed by dihydrofolate reductase: FAY22_04720.
- Tetrahydrofolate <=> 10-Formyltetrahydrofolate. 10-Formyltetrahydrofolate + H2O <=> Formate + Tetrahydrofolate (R00944, EC 3.5.1.10). Catalysed by formyltetrahydrofolate deformylase: purU (FAY22_10885).
- Folinic acid <=> 5,10-Methenyltetrahydrofolate. ATP + Folinic acid + H+ <=> ADP + Orthophosphate + 5,10-Methenyltetrahydrofolate (R02301, EC 6.3.3.2). Catalysed by 5-formyltetrahydrofolate cyclo-ligase: FAY22_14850.
- Tetrahydrofolate <=> 10-Formyltetrahydrofolate. L-Methionyl-tRNA + 10-Formyltetrahydrofolate <=> Tetrahydrofolate + N-Formylmethionyl-tRNA (R03940, EC 2.1.2.9). Catalysed by methionyl-tRNA formyltransferase: FAY22_05320, FAY22_15520.
- Tetrahydrofolate <=> 5,10-Methenyltetrahydrofolate. 5'-Phosphoribosylglycinamide + 5,10-Methenyltetrahydrofolate + H2O <=> 5'-Phosphoribosyl-N-formylglycinamide + Tetrahydrofolate (R04326, EC 2.1.2.2). Catalysed by phosphoribosylglycinamide formyltransferase 1: FAY22_02810.
- Folate <=> Tetrahydrofolate. Tetrahydrofolate + 2 NADP+ <=> Folate + 2 NADPH + 2 H+ (R00940, EC 1.5.1.3). Catalysed by dihydrofolate reductase: FAY22_04720.
- Dihydrofolate <=> Folate. Dihydrofolate + NADP+ <=> Folate + NADPH + H+ (R02236, EC 1.5.1.3). Catalysed by dihydrofolate reductase: FAY22_04720.
- L-Methionine <=> Methanethiol. O-Acetyl-L-homoserine + Methanethiol <=> L-Methionine + Acetate (R00651, EC 2.5.1.49). Catalysed by O-acetylhomoserine (thiol)-lyase: FAY22_10225, FAY22_10345, FAY22_19370.
- Thiosulfate <=> Sulfite. Thiosulfate + Cyanide ion <=> Sulfite + Thiocyanate (R01931, EC 2.8.1.1). Catalysed by thiosulfate/3-mercaptopyruvate sulfurtransferase: FAY22_21685; thiosulfate sulfurtransferase: FAY22_09085.
- P1,P4-Bis(5'-adenosyl)tetraphosphate <=> ADP. P1,P4-Bis(5'-adenosyl)tetraphosphate + H2O <=> 2 ADP (R00125, EC 3.6.1.41). Catalysed by bis(5'-nucleosyl)-tetraphosphatase (symmetrical): FAY22_13430.
- AMP <=> Adenine. AMP + H2O <=> Adenine + D-Ribose 5-phosphate (R00182, EC 3.2.2.4). Catalysed by AMP nucleosidase: FAY22_01635; pyrimidine/purine-5'-nucleotide nucleosidase: FAY22_08440.
- AMP <=> Adenosine. ATP + Adenosine <=> ADP + AMP (R00185, EC 2.7.1.20). Catalysed by adenosine kinase: FAY22_13585.
- Adenosine <=> Adenine. Adenosine + Orthophosphate <=> Adenine + alpha-D-Ribose 1-phosphate (R01561, EC 2.4.2.1). Catalysed by purine-nucleoside/S-methyl-5'-thioadenosine phosphorylase / adenosine deaminase: pgeF; purine/pyrimidine-nucleoside phosphorylase: FAY22_11270.
- ATP <=> 3',5'-Cyclic AMP. ATP <=> 3',5'-Cyclic AMP + Diphosphate (R00089, EC 4.6.1.1). Catalysed by adenylate cyclase: FAY22_09790.
- dATP <=> dADP. dATP + Pyruvate <=> dADP + Phosphoenolpyruvate (R01138, EC 2.7.1.40). Catalysed by pyruvate kinase: pyk.
- dADP <=> dAMP. ATP + dAMP <=> ADP + dADP (R01547, EC 2.7.4.3). Catalysed by adenylate kinase: FAY22_02770.
- dAMP <=> Deoxyadenosine. dAMP + H2O <=> Deoxyadenosine + Orthophosphate (R02088, EC 3.1.3.5). Catalysed by 5'-nucleotidase: FAY22_12365; 5'/3'-nucleotidase: surE.
- ATP <=> dATP. ATP + Formate <=> dATP + CO2 + H2O (R11634, EC 1.1.98.6). Catalysed by ribonucleoside-triphosphate reductase (formate): FAY22_08715.
- S-Sulfanylglutathione <=> Sulfite. S-Sulfanylglutathione + Oxygen + H2O <=> Glutathione + Sulfite (R08678, EC 1.13.11.18). Catalysed by sulfur dioxygenase: FAY22_04005.
- Cob(I)yrinate a,c diamide <=> Adenosyl cobyrinate a,c diamide. Cob(I)yrinate a,c diamide + ATP <=> Adenosyl cobyrinate a,c diamide + Triphosphate (R05220, EC 2.5.1.17). Catalysed by cob(I)alamin adenosyltransferase: FAY22_21720.
- Hypoxanthine <=> Adenine. Adenine + H2O <=> Hypoxanthine + Ammonia (R01244, EC 3.5.4.2). Catalysed by adenine deaminase: FAY22_05555.
- IMP <=> Hypoxanthine. IMP + Diphosphate <=> Hypoxanthine + 5-Phospho-alpha-D-ribose 1-diphosphate (R01132, EC 2.4.2.8). Catalysed by hypoxanthine phosphoribosyltransferase: FAY22_19870.

Name of this pathway: Metabolic pathways - Noviherbaspirillum sp. UKPF54
KEGG pathway nok01100
